A KEGG organism pathway
Organism: Cyanobacterium sp. DS4 (Prokaryotes > Bacteria > Cyanobacteriota > Cyanobacterium)
Derived from the reference map by orthology, which does not show that the pathway is active here.
Only part of this genome's gene assignments is listed here.

[Genes]
trpE (Dongsha4_09655): anthranilate synthase component I [K01657; EC 4.1.3.27]
Dongsha4_13610: ABC transporter ATP-binding protein [K02031]
Dongsha4_05585: ABC transporter substrate-binding protein [K02035]
secA (Dongsha4_06000): preprotein translocase subunit SecA [K03070; EC 7.4.2.8]
secE (Dongsha4_11815): preprotein translocase subunit SecE [K03073]
secG (Dongsha4_02515): preprotein translocase subunit SecG [K03075]
secY (Dongsha4_07385): preprotein translocase subunit SecY [K03076]
ffh (Dongsha4_14755): signal recognition particle subunit SRP54 [K03106; EC 3.6.5.4]
ftsY (Dongsha4_08470): fused signal recognition particle receptor [K03110]
yidC (Dongsha4_07705): YidC/Oxa1 family membrane protein insertase [K03217]
ribD (Dongsha4_02115): diaminohydroxyphosphoribosylaminopyrimidine deaminase / 5-amino-6-(5-phosphoribosylamino)uracil reductase [K11752; EC 3.5.4.26, 1.1.1.193]

This pathway is Quorum sensing - Cyanobacterium sp. DS4.
KEGG pathway cyd02024
Class: Cellular Processes > Cellular community - prokaryotes
